De Novo Triacylglycerol Biosynthesis TG(i-22:0/i-22:0/17:0) (SMP0107956, PW108997)

Organism: Rattus norvegicus
Category: Metabolic

Description
A triglyceride (TG, triacylglycerol, TAG, or triacylglyceride) is an ester derived from glycerol and three fatty acids. Triglycerides are the main constituents of body fat in humans and other animals, as well as vegetable fat. They are also present in the blood to enable the bidirectional transference of adipose fat and blood glucose from the liver, and are a major component of human skin oils (Wikipedia). De novo biosynthesis of triglycerides is also known as the phosphatidic acid pathway, and it is mainly associated with the liver and adipose tissue. All membrane-localized enzymes are coloured dark green in the image. First, dihydroxyacetone phosphate (or glycerone phosphate) from glycolysis is used by the cytosolic enzyme glycerol-3-phosphate dehydrogenase [NAD(+)] to synthesize sn-glycerol 3-phosphate. Second, the mitochondrial outer membrane enzyme glycerol-3-phosphate acyltransferase esterifies an acyl-group to the sn-1 position of sn-glycerol 3-phosphate to form 1-acyl-sn-glycerol 3-phosphate (lysophosphatidic acid or LPA). The next three steps are localized to the endoplasmic reticulum membrane. The enzyme 1-acyl-sn-glycerol-3-phosphate acyltransferase converts LPA into phosphatidic acid (1,2-diacyl-sn-glycerol 3-phosphate) by esterifying an acyl-group to the sn-2 position of the glycerol backbone. Next, magnesium-dependent phosphatidate phosphatase catalyzes the conversion of phosphatidic acid into diacylglycerol. Last, the enzyme diacylglycerol O-acyltransferase synthesizes triacylglycerol from diacylglycerol and a fatty acyl-CoA.

Proteins
Glycerol-3-phosphate dehydrogenase [NAD(+)] (Gpd1l, D3ZAP9); Glycerol-3-phosphate acyltransferase 2, mitochondrial (Gpat2, D3ZI76); 1-acylglycerol-3-phosphate O-acyltransferase 1; Lipin 2; Diacylglycerol O-acyltransferase 1 (Dgat1, Q9ERM3)

Metabolites
Coenzyme A; DG(i-22:0/i-22:0/0:0); Dihydroxyacetone phosphate; Glycerol 3-phosphate; Heptadecanoyl-CoA; Hydrogen Ion; Isodocosanoyl-CoA; LPA(i-22:0/0:0); NAD; NADH; PA(i-22:0/i-22:0); Phosphate; TG(i-22:0/i-22:0/17:0); Water

Steps
1. NADH + Dihydroxyacetone phosphate + Hydrogen Ion => NAD + Glycerol 3-phosphate; catalysed by Glycerol-3-phosphate dehydrogenase [NAD(+)], cytoplasmic (Gpd1l)
2. Isodocosanoyl-CoA + Glycerol 3-phosphate => Coenzyme A + LPA(i-22:0/0:0); catalysed by Glycerol-3-phosphate acyltransferase 2, mitochondrial (Gpat2)
3. Transport: LPA(i-22:0/0:0) [Mitochondrial Outer Membrane] => LPA(i-22:0/0:0) [Endoplasmic Reticulum Membrane]
4. LPA(i-22:0/0:0) + Isodocosanoyl-CoA => Coenzyme A + PA(i-22:0/i-22:0); catalysed by 1-acylglycerol-3-phosphate O-acyltransferase 1
5. Water + PA(i-22:0/i-22:0) => DG(i-22:0/i-22:0/0:0) + Phosphate; catalysed by Lipin 2
6. DG(i-22:0/i-22:0/0:0) + Heptadecanoyl-CoA => Coenzyme A + TG(i-22:0/i-22:0/17:0); catalysed by Diacylglycerol O-acyltransferase (Dgat1)

Linked pathways
Glycolysis via Dihydroxyacetone phosphate